Pathway: Metabolic pathways - Bathymodiolus thermophilus thioautotrophic gill symbiont (part 2 of 5)
KEGG pathway bthg01100
Organism: Bathymodiolus thermophilus thioautotrophic gill symbiont (Prokaryotes > Bacteria > other Gammaproteobacteria > unclassified Gammaproteobacteria)
Projected from a reference pathway through KEGG orthologs, so not all of it need apply to this organism.

## UDP-MurNAc biosynthesis, Fru-6P => UDP-MurNAc (module M00995, complete in this genome)
2) D-Glucosamine 6-phosphate <=> alpha-D-Glucosamine 1-phosphate. alpha-D-Glucosamine 1-phosphate <=> D-Glucosamine 6-phosphate (R02060, EC 5.4.2.10). Catalysed by phosphoglucosamine mutase: MS2017_1933.
3) alpha-D-Glucosamine 1-phosphate <=> N-Acetyl-alpha-D-glucosamine 1-phosphate. Acetyl-CoA + alpha-D-Glucosamine 1-phosphate <=> CoA + N-Acetyl-alpha-D-glucosamine 1-phosphate (R05332, EC 2.3.1.157). Catalysed by bifunctional UDP-N-acetylglucosamine pyrophosphorylase / glucosamine-1-phosphate N-acetyltransferase: MS2017_2168.
4) N-Acetyl-alpha-D-glucosamine 1-phosphate <=> UDP-N-acetyl-alpha-D-glucosamine. UTP + N-Acetyl-alpha-D-glucosamine 1-phosphate <=> Diphosphate + UDP-N-acetyl-alpha-D-glucosamine (R00416, EC 2.7.7.23). Catalysed by bifunctional UDP-N-acetylglucosamine pyrophosphorylase / glucosamine-1-phosphate N-acetyltransferase: MS2017_2168.
5) UDP-N-acetyl-alpha-D-glucosamine <=> UDP-N-acetyl-3-(1-carboxyvinyl)-D-glucosamine. Phosphoenolpyruvate + UDP-N-acetyl-alpha-D-glucosamine <=> UDP-N-acetyl-3-(1-carboxyvinyl)-D-glucosamine + Orthophosphate (R00660, EC 2.5.1.7). Catalysed by UDP-N-acetylglucosamine 1-carboxyvinyltransferase: MS2017_0955.
6) UDP-N-acetyl-3-(1-carboxyvinyl)-D-glucosamine <=> UDP-N-acetylmuramate. UDP-N-acetylmuramate + NAD+ <=> UDP-N-acetyl-3-(1-carboxyvinyl)-D-glucosamine + NADH + H+ (R03191, EC 1.3.1.98). Catalysed by UDP-N-acetylmuramate dehydrogenase: MS2017_0578. Alternatively: UDP-N-acetylmuramate + NADP+ <=> UDP-N-acetyl-3-(1-carboxyvinyl)-D-glucosamine + NADPH + H+ (R03192, EC 1.3.1.98). Catalysed by UDP-N-acetylmuramate dehydrogenase: MS2017_0578.

## Tryptophan biosynthesis, chorismate => tryptophan (module M00023, complete in this genome)
1) Chorismate <=> Anthranilate. Chorismate + Ammonia <=> Anthranilate + Pyruvate + H2O (R00985, EC 4.1.3.27). Catalysed by anthranilate synthase component I: MS2017_0457; anthranilate synthase component II: MS2017_0283. Alternatively: Chorismate + L-Glutamine <=> Anthranilate + Pyruvate + L-Glutamate (R00986, EC 4.1.3.27). Catalysed by anthranilate synthase component I: MS2017_0457; anthranilate synthase component II: MS2017_0283.
2) Anthranilate <=> N-(5-Phospho-D-ribosyl)anthranilate. N-(5-Phospho-D-ribosyl)anthranilate + Diphosphate <=> Anthranilate + 5-Phospho-alpha-D-ribose 1-diphosphate (R01073, EC 2.4.2.18). Catalysed by anthranilate phosphoribosyltransferase: MS2017_1969.
3) N-(5-Phospho-D-ribosyl)anthranilate <=> 1-(2-Carboxyphenylamino)-1-deoxy-D-ribulose 5-phosphate (R03509, EC 5.3.1.24). Catalysed by phosphoribosylanthranilate isomerase: MS2017_2161.
4) 1-(2-Carboxyphenylamino)-1-deoxy-D-ribulose 5-phosphate <=> Indoleglycerol phosphate. 1-(2-Carboxyphenylamino)-1-deoxy-D-ribulose 5-phosphate <=> Indoleglycerol phosphate + CO2 + H2O (R03508, EC 4.1.1.48). Catalysed by indole-3-glycerol phosphate synthase: MS2017_1685.
5) Indoleglycerol phosphate <=> L-Tryptophan. L-Serine + Indoleglycerol phosphate <=> L-Tryptophan + D-Glyceraldehyde 3-phosphate + H2O (R02722, EC 4.2.1.20). Catalysed by tryptophan synthase alpha chain: MS2017_2176; tryptophan synthase beta chain: MS2017_2164.

## Glycolysis, core module involving three-carbon compounds (module M00002, complete in this genome)
1) Glycerone phosphate <=> D-Glyceraldehyde 3-phosphate. D-Glyceraldehyde 3-phosphate <=> Glycerone phosphate (R01015, EC 5.3.1.1). Catalysed by triosephosphate isomerase (TIM): MS2017_2186.
2) D-Glyceraldehyde 3-phosphate <=> 3-Phospho-D-glyceroyl phosphate. D-Glyceraldehyde 3-phosphate + Orthophosphate + NAD+ <=> 3-Phospho-D-glyceroyl phosphate + NADH + H+ (R01061, EC 1.2.1.12). Catalysed by glyceraldehyde 3-phosphate dehydrogenase (phosphorylating): MS2017_2090.
3) 3-Phospho-D-glyceroyl phosphate <=> 3-Phospho-D-glycerate. ATP + 3-Phospho-D-glycerate <=> ADP + 3-Phospho-D-glyceroyl phosphate (R01512, EC 2.7.2.3). Catalysed by phosphoglycerate kinase: MS2017_2088.
4) 3-Phospho-D-glycerate <=> 2-Phospho-D-glycerate. 2-Phospho-D-glycerate <=> 3-Phospho-D-glycerate (R01518, EC 5.4.2.12). Catalysed by 2,3-bisphosphoglycerate-independent phosphoglycerate mutase: MS2017_0130.
5) 2-Phospho-D-glycerate <=> Phosphoenolpyruvate. 2-Phospho-D-glycerate <=> Phosphoenolpyruvate + H2O (R00658, EC 4.2.1.11). Catalysed by enolase 1/2/3: MS2017_1521.
6) Phosphoenolpyruvate <=> Pyruvate. ATP + Pyruvate <=> ADP + Phosphoenolpyruvate (R00200, EC 2.7.1.40). Catalysed by pyruvate kinase: MS2017_2087.

## Ornithine biosynthesis, glutamate => ornithine (module M00028, complete in this genome)
1) L-Glutamate <=> N-Acetyl-L-glutamate. Acetyl-CoA + L-Glutamate <=> CoA + N-Acetyl-L-glutamate (R00259, EC 2.3.1.1). Catalysed by amino-acid N-acetyltransferase: MS2017_1224; glutamate N-acetyltransferase / amino-acid N-acetyltransferase: MS2017_0640.
2) N-Acetyl-L-glutamate <=> N-Acetyl-L-glutamate 5-phosphate. ATP + N-Acetyl-L-glutamate <=> ADP + N-Acetyl-L-glutamate 5-phosphate (R02649, EC 2.7.2.8). Catalysed by acetylglutamate kinase: MS2017_0345.
3) N-Acetyl-L-glutamate 5-phosphate <=> N-Acetyl-L-glutamate 5-semialdehyde. N-Acetyl-L-glutamate 5-semialdehyde + Orthophosphate + NADP+ <=> N-Acetyl-L-glutamate 5-phosphate + NADPH + H+ (R03443, EC 1.2.1.38). Catalysed by N-acetyl-gamma-glutamyl-phosphate reductase: MS2017_0107.
4) N-Acetyl-L-glutamate 5-semialdehyde <=> N-Acetylornithine. N-Acetylornithine + 2-Oxoglutarate <=> N-Acetyl-L-glutamate 5-semialdehyde + L-Glutamate (R02283, EC 2.6.1.11). Catalysed by acetylornithine/N-succinyldiaminopimelate aminotransferase: MS2017_0890.
5) N-Acetylornithine <=> L-Ornithine. N-Acetylornithine + L-Glutamate <=> L-Ornithine + N-Acetyl-L-glutamate (R02282, EC 2.3.1.35). Catalysed by glutamate N-acetyltransferase / amino-acid N-acetyltransferase: MS2017_0640.

## ADP-LDmanHep biosynthesis, sedoheptulose-7P => ADP-LDmanHep (module M00064, complete in this genome)
1) Sedoheptulose 7-phosphate <=> D-glycero-beta-D-manno-Heptose 7-phosphate (R05645, EC 5.3.1.28). Catalysed by D-sedoheptulose 7-phosphate isomerase: MS2017_1304, MS2017_2034.
2) D-glycero-beta-D-manno-Heptose 7-phosphate <=> D-glycero-beta-D-manno-Heptose 1,7-bisphosphate. ATP + D-glycero-beta-D-manno-Heptose 7-phosphate <=> ADP + D-glycero-beta-D-manno-Heptose 1,7-bisphosphate (R05646, EC 2.7.1.167). Catalysed by D-beta-D-heptose 7-phosphate kinase / D-beta-D-heptose 1-phosphate adenosyltransferase: MS2017_1305.
3) D-glycero-beta-D-manno-Heptose 1,7-bisphosphate <=> D-glycero-beta-D-manno-Heptose 1-phosphate. D-glycero-beta-D-manno-Heptose 1,7-bisphosphate + H2O <=> D-glycero-beta-D-manno-Heptose 1-phosphate + Orthophosphate (R05647, EC 3.1.3.82). Catalysed by D-glycero-D-manno-heptose 1,7-bisphosphate phosphatase: MS2017_1288.
4) D-glycero-beta-D-manno-Heptose 1-phosphate <=> ADP-D-glycero-beta-D-manno-heptose. ATP + D-glycero-beta-D-manno-Heptose 1-phosphate <=> Diphosphate + ADP-D-glycero-beta-D-manno-heptose (R05644, EC 2.7.7.70). Catalysed by D-beta-D-heptose 7-phosphate kinase / D-beta-D-heptose 1-phosphate adenosyltransferase: MS2017_1305.
5) ADP-D-glycero-beta-D-manno-heptose <=> ADP-L-glycero-beta-D-manno-heptose (R05176, EC 5.1.3.20). Catalysed by ADP-L-glycero-D-manno-heptose 6-epimerase: MS2017_1306.

## NAD biosynthesis, aspartate => quinolinate => NAD (module M00115, complete in this genome)
1) L-Aspartate <=> Iminoaspartate. L-Aspartate + Oxygen <=> Iminoaspartate + Hydrogen peroxide (R00481, EC 1.4.3.16). Catalysed by L-aspartate oxidase: MS2017_0224.
2) Iminoaspartate <=> Quinolinate. Quinolinate + 2 H2O + Orthophosphate <=> Iminoaspartate + Glycerone phosphate (R04292, EC 2.5.1.72). Catalysed by quinolinate synthase: MS2017_1442.
3) Quinolinate <=> Nicotinate D-ribonucleotide. Nicotinate D-ribonucleotide + Diphosphate + CO2 <=> Quinolinate + 5-Phospho-alpha-D-ribose 1-diphosphate (R03348, EC 2.4.2.19). Catalysed by nicotinate-nucleotide pyrophosphorylase (carboxylating): MS2017_1979.
4) Nicotinate D-ribonucleotide <=> Deamino-NAD+. ATP + Nicotinate D-ribonucleotide <=> Diphosphate + Deamino-NAD+ (R03005, EC 2.7.7.18). Catalysed by nicotinate-nucleotide adenylyltransferase: MS2017_1587.
5) Deamino-NAD+ <=> NAD+. ATP + Deamino-NAD+ + L-Glutamine + H2O <=> AMP + Diphosphate + NAD+ + L-Glutamate (R00257, EC 6.3.5.1). Catalysed by NAD+ synthase (glutamine-hydrolysing): MS2017_1093.

## Coenzyme A biosynthesis, pantothenate => CoA (module M00120, complete in this genome)
1) Pantothenate <=> D-4'-Phosphopantothenate. ATP + Pantothenate <=> ADP + D-4'-Phosphopantothenate (R03018, EC 2.7.1.33). Catalysed by type III pantothenate kinase: MS2017_1577.
2) D-4'-Phosphopantothenate <=> (R)-4'-Phosphopantothenoyl-L-cysteine. CTP + D-4'-Phosphopantothenate + L-Cysteine <=> CMP + Diphosphate + (R)-4'-Phosphopantothenoyl-L-cysteine (R04231, EC 6.3.2.5). Catalysed by phosphopantothenoylcysteine decarboxylase / phosphopantothenate---cysteine ligase: MS2017_0474.
3) (R)-4'-Phosphopantothenoyl-L-cysteine <=> Pantetheine 4'-phosphate. (R)-4'-Phosphopantothenoyl-L-cysteine <=> Pantetheine 4'-phosphate + CO2 (R03269, EC 4.1.1.36). Catalysed by phosphopantothenoylcysteine decarboxylase / phosphopantothenate---cysteine ligase: MS2017_0474.
4) Pantetheine 4'-phosphate <=> Dephospho-CoA. ATP + Pantetheine 4'-phosphate <=> Diphosphate + Dephospho-CoA (R03035, EC 2.7.7.3). Catalysed by pantetheine-phosphate adenylyltransferase: MS2017_1516.
5) Dephospho-CoA <=> CoA. ATP + Dephospho-CoA <=> ADP + CoA (R00130, EC 2.7.1.24). Catalysed by dephospho-CoA kinase: MS2017_2097.

## Biotin biosynthesis, pimeloyl-ACP/CoA => biotin (module M00123, complete in this genome)
1) Pimeloyl-[acyl-carrier protein] <=> 8-Amino-7-oxononanoate. Pimeloyl-[acyl-carrier protein] + L-Alanine <=> 8-Amino-7-oxononanoate + Acyl-carrier protein + CO2 (R10124, EC 2.3.1.47). Catalysed by 8-amino-7-oxononanoate synthase: MS2017_1709.
2) New starting compound: Pimeloyl-CoA <=> 8-Amino-7-oxononanoate. Pimeloyl-CoA + L-Alanine <=> 8-Amino-7-oxononanoate + CoA + CO2 (R03210, EC 2.3.1.47). Catalysed by 8-amino-7-oxononanoate synthase: MS2017_1709.
3) 8-Amino-7-oxononanoate <=> 7,8-Diaminononanoate. S-Adenosyl-L-methionine + 8-Amino-7-oxononanoate <=> S-Adenosyl-4-methylthio-2-oxobutanoate + 7,8-Diaminononanoate (R03231, EC 2.6.1.62). Catalysed by adenosylmethionine---8-amino-7-oxononanoate aminotransferase: MS2017_1961.
4) 7,8-Diaminononanoate <=> Dethiobiotin. ATP + 7,8-Diaminononanoate + CO2 <=> ADP + Orthophosphate + Dethiobiotin (R03182, EC 6.3.3.3). Catalysed by dethiobiotin synthetase: MS2017_0012.
5) Dethiobiotin <=> Biotin. Dethiobiotin + Sulfur donor + 2 S-Adenosyl-L-methionine + 2 e- + 2 H+ <=> Biotin + 2 L-Methionine + 2 5'-Deoxyadenosine (R01078, EC 2.8.1.6). Catalysed by biotin synthase: MS2017_1176.

## Molybdenum cofactor biosynthesis, GTP => molybdenum cofactor (module M00880, complete in this genome)
1) GTP <=> (8S)-3',8-Cyclo-7,8-dihydroguanosine 5'-triphosphate. GTP + S-Adenosyl-L-methionine + Reduced acceptor <=> (8S)-3',8-Cyclo-7,8-dihydroguanosine 5'-triphosphate + 5'-Deoxyadenosine + L-Methionine + Acceptor (R09394, EC 4.1.99.22). Catalysed by GTP 3',8-cyclase: MS2017_1562.
2) (8S)-3',8-Cyclo-7,8-dihydroguanosine 5'-triphosphate <=> Precursor Z. (8S)-3',8-Cyclo-7,8-dihydroguanosine 5'-triphosphate + H2O <=> Precursor Z + Diphosphate (R11372, EC 4.6.1.17). Catalysed by cyclic pyranopterin monophosphate synthase: MS2017_1561.
3) Precursor Z <=> Molybdopterin. Precursor Z + 2 Thiocarboxy-[sulfur-carrier protein] <=> Molybdopterin + 2 Sulfur-carrier protein (R09395, EC 2.8.1.12). Catalysed by molybdopterin synthase catalytic subunit: MS2017_0676.
4) Molybdopterin <=> Adenylated molybdopterin. ATP + Molybdopterin <=> Diphosphate + Adenylated molybdopterin (R09726, EC 2.7.7.75). Catalysed by molybdopterin adenylyltransferase: MS2017_0672.
5) Adenylated molybdopterin <=> Molybdoenzyme molybdenum cofactor. Adenylated molybdopterin + Molybdate <=> Molybdoenzyme molybdenum cofactor + AMP + H2O (R09735, EC 2.10.1.1). Catalysed by molybdopterin molybdotransferase: MS2017_0673.

## CMP-KDO biosynthesis, ribulose-5P => CMP-KDO (module M00063, complete in this genome)
1) D-Ribulose 5-phosphate <=> D-Arabinose 5-phosphate. D-Arabinose 5-phosphate <=> D-Ribulose 5-phosphate (R01530, EC 5.3.1.13). Catalysed by arabinose-5-phosphate isomerase: MS2017_1858.
2) D-Arabinose 5-phosphate <=> 3-Deoxy-D-manno-octulosonate 8-phosphate. 3-Deoxy-D-manno-octulosonate 8-phosphate + Orthophosphate <=> Phosphoenolpyruvate + D-Arabinose 5-phosphate + H2O (R03254, EC 2.5.1.55). Catalysed by 2-dehydro-3-deoxyphosphooctonate aldolase (KDO 8-P synthase): MS2017_1684.
3) 3-Deoxy-D-manno-octulosonate 8-phosphate <=> 3-Deoxy-D-manno-octulosonate. 3-Deoxy-D-manno-octulosonate 8-phosphate + H2O <=> 3-Deoxy-D-manno-octulosonate + Orthophosphate (R03350, EC 3.1.3.45). Catalysed by 3-deoxy-D-manno-octulosonate 8-phosphate phosphatase (KDO 8-P phosphatase): MS2017_2140.
4) 3-Deoxy-D-manno-octulosonate <=> CMP-3-deoxy-D-manno-octulosonate. CTP + 3-Deoxy-D-manno-octulosonate <=> Diphosphate + CMP-3-deoxy-D-manno-octulosonate (R03351, EC 2.7.7.38). Catalysed by 3-deoxy-manno-octulosonate cytidylyltransferase (CMP-KDO synthetase): MS2017_1716.

## Glycine cleavage system (module M00621, complete in this genome)
1) Glycine + Lipoylprotein <=> [Protein]-S8-aminomethyldihydrolipoyllysine + CO2 (R03425, EC 1.4.4.2). Catalysed by glycine cleavage system P protein (glycine dehydrogenase): MS2017_1661.
2) [Protein]-S8-aminomethyldihydrolipoyllysine + Tetrahydrofolate <=> Dihydrolipoylprotein + 5,10-Methylenetetrahydrofolate + Ammonia (R04125, EC 2.1.2.10). Catalysed by glycine cleavage system T protein (aminomethyltransferase): MS2017_0314.
3) Dihydrolipoylprotein <=> Lipoylprotein. Dihydrolipoylprotein + NAD+ <=> Lipoylprotein + NADH + H+ (R03815, EC 1.8.1.4). Catalysed by dihydrolipoyl dehydrogenase: MS2017_0234.
4) From the substrate of step 2: Glycine + Tetrahydrofolate <=> Ammonia + 5,10-Methylenetetrahydrofolate. Glycine + Tetrahydrofolate + NAD+ <=> 5,10-Methylenetetrahydrofolate + Ammonia + CO2 + NADH + H+ (R01221, EC 1.4.1.27). Catalysed by glycine cleavage system P protein (glycine dehydrogenase): MS2017_1661; dihydrolipoyl dehydrogenase: MS2017_0234; glycine cleavage system T protein (aminomethyltransferase): MS2017_0314; glycine cleavage system H protein: MS2017_0315.

## Leucine biosynthesis, 2-oxoisovalerate => 2-oxoisocaproate (module M00432, complete in this genome)
1) 3-Methyl-2-oxobutanoic acid + Acetyl-CoA <=> alpha-Isopropylmalate. alpha-Isopropylmalate + CoA <=> Acetyl-CoA + 3-Methyl-2-oxobutanoic acid + H2O (R01213, EC 2.3.3.13). Catalysed by 2-isopropylmalate synthase: MS2017_0876.
2) alpha-Isopropylmalate => (2R,3S)-3-Isopropylmalate. alpha-Isopropylmalate <=> 2-Isopropylmaleate + H2O (R03968, EC 4.2.1.33). Catalysed by 3-isopropylmalate/(R)-2-methylmalate dehydratase large subunit: MS2017_1481; 3-isopropylmalate/(R)-2-methylmalate dehydratase small subunit: MS2017_1486. Then: (2R,3S)-3-Isopropylmalate <=> 2-Isopropylmaleate + H2O (R04001, EC 4.2.1.33). Catalysed by 3-isopropylmalate/(R)-2-methylmalate dehydratase large subunit: MS2017_1481; 3-isopropylmalate/(R)-2-methylmalate dehydratase small subunit: MS2017_1486.
3) (2R,3S)-3-Isopropylmalate <=> 4-Methyl-2-oxopentanoate. (2R,3S)-3-Isopropylmalate + NAD+ <=> (2S)-2-Isopropyl-3-oxosuccinate + NADH + H+ (R04426, EC 1.1.1.85). Catalysed by 3-isopropylmalate dehydrogenase: MS2017_2004. Then: 4-Methyl-2-oxopentanoate + CO2 <=> (2S)-2-Isopropyl-3-oxosuccinate (R01652). Non-enzymatic.

## Fatty acid biosynthesis, initiation (module M00082, complete in this genome)
1) Acetyl-CoA <=> Malonyl-CoA. ATP + Acetyl-CoA + HCO3- <=> ADP + Orthophosphate + Malonyl-CoA (R00742, EC 6.4.1.2). Catalysed by acetyl-CoA carboxylase, biotin carboxylase subunit: MS2017_0104; acetyl-CoA carboxylase carboxyl transferase subunit alpha: MS2017_1953; acetyl-CoA carboxylase carboxyl transferase subunit beta: MS2017_2177; acetyl-CoA carboxylase biotin carboxyl carrier protein: MS2017_0103.
2) Malonyl-CoA <=> Malonyl-[acyl-carrier protein]. Malonyl-CoA + Acyl-carrier protein <=> CoA + Malonyl-[acyl-carrier protein] (R01626, EC 2.3.1.39). Catalysed by [acyl-carrier-protein] S-malonyltransferase: MS2017_0321.
3) From the substrate of step 1: Acetyl-CoA <=> Acetyl-[acyl-carrier protein]. Reaction R01624. No gene is listed for this step.
4) Acetyl-[acyl-carrier protein] + Malonyl-[acyl-carrier protein] <=> Acetoacetyl-[acp]. Reaction R04355 (MS2017_0161, MS2017_1003), as in step 1 of module M00083.
  Alternative to steps 3-4: Acetyl-CoA + Malonyl-[acyl-carrier protein] <=> Acetoacetyl-[acp]. Acetyl-CoA + Malonyl-[acyl-carrier protein] <=> Acetoacetyl-[acp] + CoA + CO2 (R10707, EC 2.3.1.180). Catalysed by 3-oxoacyl-[acyl-carrier-protein] synthase III: MS2017_1241.

## Dissimilatory sulfate reduction, sulfate => H2S (module M00596, complete in this genome)
1) Sulfate <=> Adenylyl sulfate. ATP + Sulfate <=> Diphosphate + Adenylyl sulfate (R00529, EC 2.7.7.4). Catalysed by sulfate adenylyltransferase: MS2017_2049.
2) Adenylyl sulfate <=> Sulfite. AMP + Sulfite + FAD <=> Adenylyl sulfate + FADH2 (R08553, EC 1.8.99.2). Catalysed by adenylylsulfate reductase, subunit A: MS2017_2046; adenylylsulfate reductase, subunit B: MS2017_2047.
3) Sulfite <=> Protein-trisulfide. Protein-trisulfide + NAD+ + 3 H2O <=> Protein dithiol + Sulfite + NADH + H+ (R00861, EC 1.8.1.22). Catalysed by dissimilatory sulfite reductase alpha subunit: MS2017_1749; dissimilatory sulfite reductase beta subunit: MS2017_1748; dissimilatory sulfite reductase flavoprotein subunit: MS2017_1741.
4) Protein-trisulfide <=> Hydrogen sulfide. Hydrogen sulfide + Protein dithiol + 2 p-Benzoquinone <=> Protein-trisulfide + 2 Hydroquinone (R13227, EC 1.8.5.10). Catalysed by [DsrC]-trisulfide reductase subunit M: MS2017_1743; [DsrC]-trisulfide reductase subunit K: MS2017_1742; [DsrC]-trisulfide reductase subunit J: MS2017_1740; [DsrC]-trisulfide reductase subunit O: MS2017_1739; [DsrC]-trisulfide reductase subunit P: MS2017_1738.

## Lipoic acid biosynthesis, plants and bacteria, octanoyl-ACP => dihydrolipoyl-E2/H (module M00881, complete in this genome)
1) Octanoyl-[acp] <=> [Lipoyl-carrier protein E2]-N6-octanoyl-L-lysine. Octanoyl-[acp] + Lipoyl-carrier protein E2 <=> [Lipoyl-carrier protein E2]-N6-octanoyl-L-lysine + Acyl-carrier protein (R12427, EC 2.3.1.181). Catalysed by lipoyl(octanoyl) transferase: MS2017_1028.
2) [Lipoyl-carrier protein E2]-N6-octanoyl-L-lysine <=> Enzyme N6-(dihydrolipoyl)lysine. [Lipoyl-carrier protein E2]-N6-octanoyl-L-lysine + [Fe-S] cluster scaffold protein carrying a [4Fe-4S]2+ cluster + 2 S-Adenosyl-L-methionine + 2 Reduced [2Fe-2S] ferredoxin + 8 H+ <=> Enzyme N6-(dihydrolipoyl)lysine + [Fe-S] cluster scaffold protein + 2 Hydrogen sulfide + 4 Fe2+ + 2 L-Methionine + 2 5'-Deoxyadenosine + 2 Oxidized [2Fe-2S] ferredoxin (R12423, EC 2.8.1.8). Catalysed by lipoyl synthase: MS2017_1027.
3) From the substrate of step 1: Octanoyl-[acp] <=> [Glycine cleavage system H]-N6-octanoyl-L-lysine. Octanoyl-[acp] + Glycine cleavage system H <=> [Glycine cleavage system H]-N6-octanoyl-L-lysine + Acyl-carrier protein (R12428, EC 2.3.1.181). Catalysed by lipoyl(octanoyl) transferase: MS2017_1028.
4) [Glycine cleavage system H]-N6-octanoyl-L-lysine <=> Dihydrolipoylprotein. [Glycine cleavage system H]-N6-octanoyl-L-lysine + [Fe-S] cluster scaffold protein carrying a [4Fe-4S]2+ cluster + 2 S-Adenosyl-L-methionine + 2 Reduced [2Fe-2S] ferredoxin + 8 H+ <=> Dihydrolipoylprotein + [Fe-S] cluster scaffold protein + 2 Hydrogen sulfide + 4 Fe2+ + 2 L-Methionine + 2 5'-Deoxyadenosine + 2 Oxidized [2Fe-2S] ferredoxin (R12424, EC 2.8.1.8). Catalysed by lipoyl synthase: MS2017_1027.

## UDP-MurNAc biosynthesis, anhMurNAc => UDP-MurNAc (module M00996, complete in this genome)
1) 1,6-Anhydro-N-acetyl-beta-muramate <=> N-Acetylmuramic acid 6-phosphate. ATP + 1,6-Anhydro-N-acetyl-beta-muramate + H2O <=> ADP + N-Acetylmuramic acid 6-phosphate (R12755, EC 2.7.1.170). Catalysed by anhydro-N-acetylmuramic acid kinase: MS2017_0020.
2) N-Acetylmuramic acid 6-phosphate <=> N-Acetylmuramate. N-Acetylmuramic acid 6-phosphate + H2O <=> N-Acetylmuramate + Orthophosphate (R11785, EC 3.1.3.105). Catalysed by N-acetyl-D-muramate 6-phosphate phosphatase: MS2017_1221.
3) N-Acetylmuramate <=> N-Acetylmuramic acid alpha-1-phosphate. N-Acetylmuramate + ATP <=> N-Acetylmuramic acid alpha-1-phosphate + ADP (R11024, EC 2.7.1.221). Catalysed by N-acetylmuramate 1-kinase: MS2017_0846.
4) N-Acetylmuramic acid alpha-1-phosphate <=> UDP-N-acetylmuramate. N-Acetylmuramic acid alpha-1-phosphate + UTP <=> UDP-N-acetylmuramate + Diphosphate (R11025, EC 2.7.7.99). Catalysed by N-acetyl-alpha-D-muramate 1-phosphate uridylyltransferase: MS2017_0845.

## Serine biosynthesis, glycerate-3P => serine (module M00020, complete in this genome)
1) 3-Phospho-D-glycerate <=> 3-Phosphonooxypyruvate. 3-Phospho-D-glycerate + NAD+ <=> 3-Phosphonooxypyruvate + NADH + H+ (R01513, EC 1.1.1.95). Catalysed by D-3-phosphoglycerate dehydrogenase / 2-oxoglutarate reductase: MS2017_0920.
2) 3-Phosphonooxypyruvate <=> O-Phospho-L-serine. O-Phospho-L-serine + 2-Oxoglutarate <=> 3-Phosphonooxypyruvate + L-Glutamate (R04173, EC 2.6.1.52). Catalysed by phosphoserine aminotransferase: MS2017_0919.
3) O-Phospho-L-serine <=> L-Serine. O-Phospho-L-serine + H2O <=> L-Serine + Orthophosphate (R00582, EC 3.1.3.3). Catalysed by phosphoserine phosphatase: MS2017_0400.

## Proline biosynthesis, glutamate => proline (module M00015, complete in this genome)
1) L-Glutamate <=> L-Glutamyl 5-phosphate. ATP + L-Glutamate <=> ADP + L-Glutamyl 5-phosphate (R00239, EC 2.7.2.11). Catalysed by glutamate 5-kinase: MS2017_1411.
2) L-Glutamyl 5-phosphate <=> L-Glutamate 5-semialdehyde. L-Glutamate 5-semialdehyde + Orthophosphate + NADP+ <=> L-Glutamyl 5-phosphate + NADPH + H+ (R03313, EC 1.2.1.41). Catalysed by glutamate-5-semialdehyde dehydrogenase: MS2017_1938.
3) L-Glutamate 5-semialdehyde <=> (S)-1-Pyrroline-5-carboxylate. L-Glutamate 5-semialdehyde <=> (S)-1-Pyrroline-5-carboxylate + H2O (R03314). Non-enzymatic.
4) (S)-1-Pyrroline-5-carboxylate <=> L-Proline. L-Proline + NADP+ <=> (S)-1-Pyrroline-5-carboxylate + NADPH + H+ (R01251, EC 1.5.1.2). Catalysed by pyrroline-5-carboxylate reductase: MS2017_1963.

## Phosphatidylethanolamine (PE) biosynthesis, PA => PS => PE (module M00093, complete in this genome)
1) Phosphatidate <=> CDP-diacylglycerol. CTP + Phosphatidate <=> Diphosphate + CDP-diacylglycerol (R01799, EC 2.7.7.41). Catalysed by phosphatidate cytidylyltransferase: MS2017_0068.
2) CDP-diacylglycerol <=> Phosphatidylserine. CDP-diacylglycerol + L-Serine <=> CMP + Phosphatidylserine (R01800, EC 2.7.8.8). Catalysed by CDP-diacylglycerol---serine O-phosphatidyltransferase: MS2017_0874, MS2017_0969.
3) Phosphatidylserine <=> Phosphatidylethanolamine. Phosphatidylserine <=> Phosphatidylethanolamine + CO2 (R02055, EC 4.1.1.65). Catalysed by phosphatidylserine decarboxylase: MS2017_1523.

## Arginine biosynthesis, ornithine => arginine (module M00844, complete in this genome)
1) Carbamoyl phosphate + L-Ornithine <=> L-Citrulline. Carbamoyl phosphate + L-Ornithine <=> Orthophosphate + L-Citrulline (R01398, EC 2.1.3.3). Catalysed by ornithine carbamoyltransferase: MS2017_0889.
2) L-Citrulline + L-Aspartate <=> N-(L-Arginino)succinate. ATP + L-Citrulline + L-Aspartate <=> AMP + Diphosphate + N-(L-Arginino)succinate (R01954, EC 6.3.4.5). Catalysed by argininosuccinate synthase: MS2017_1873.
3) N-(L-Arginino)succinate <=> L-Arginine + Fumarate. N-(L-Arginino)succinate <=> Fumarate + L-Arginine (R01086, EC 4.3.2.1). Catalysed by argininosuccinate lyase: MS2017_0504.

## Glutathione biosynthesis, glutamate => glutathione (module M00118, complete in this genome)
1) L-Glutamate <=> gamma-L-Glutamyl-L-cysteine. ATP + L-Glutamate + L-Cysteine <=> ADP + Orthophosphate + gamma-L-Glutamyl-L-cysteine (R00894, EC 6.3.2.2). Catalysed by glutamate---cysteine ligase: MS2017_0142.
2) gamma-L-Glutamyl-L-cysteine <=> Glutathione. ATP + gamma-L-Glutamyl-L-cysteine + Glycine <=> ADP + Orthophosphate + Glutathione (R00497, EC 6.3.2.3). Catalysed by glutathione synthase: MS2017_2121.

## Tetrahydrofolate biosynthesis, GTP => THF (module M00126, partly present)
1) GTP <=> Formamidopyrimidine nucleoside triphosphate. Reaction R00428 (MS2017_1653), as in step 1 of module M00988.
2) Formamidopyrimidine nucleoside triphosphate <=> 2,5-Diaminopyrimidine nucleoside triphosphate. Reaction R05046 (MS2017_1653), as in step 2 of module M00988.
3) 2,5-Diaminopyrimidine nucleoside triphosphate <=> 2,5-Diamino-6-(5'-triphosphoryl-3',4'-trihydroxy-2'-oxopentyl)-amino-4-oxopyrimidine. Reaction R05048 (MS2017_1653), as in step 3 of module M00988.
4) 2,5-Diamino-6-(5'-triphosphoryl-3',4'-trihydroxy-2'-oxopentyl)-amino-4-oxopyrimidine <=> 7,8-Dihydroneopterin 3'-triphosphate. Reaction R04639 (MS2017_1653), as in step 4 of module M00988.
5) 7,8-Dihydroneopterin 3'-triphosphate <=> Dihydroneopterin phosphate. Reaction R04638. No gene is listed for this step.
6) Dihydroneopterin phosphate <=> 7,8-Dihydroneopterin. Reaction R04621. No gene is listed for this step.
7) 7,8-Dihydroneopterin <=> 6-(Hydroxymethyl)-7,8-dihydropterin. 7,8-Dihydroneopterin <=> Glycolaldehyde + 6-(Hydroxymethyl)-7,8-dihydropterin (R03504, EC 4.1.2.25). Catalysed by 7,8-dihydroneopterin aldolase/epimerase/oxygenase: MS2017_0239.
8) 6-(Hydroxymethyl)-7,8-dihydropterin <=> 6-Hydroxymethyl-7,8-dihydropterin diphosphate. ATP + 6-(Hydroxymethyl)-7,8-dihydropterin <=> AMP + 6-Hydroxymethyl-7,8-dihydropterin diphosphate (R03503, EC 2.7.6.3). Catalysed by 2-amino-4-hydroxy-6-hydroxymethyldihydropteridine diphosphokinase: MS2017_0240, MS2017_1407.
9) From the product of step 7: 6-(Hydroxymethyl)-7,8-dihydropterin <=> Dihydropteroate. 6-(Hydroxymethyl)-7,8-dihydropterin + 4-Aminobenzoate <=> Dihydropteroate + H2O (R03066, EC 2.5.1.15). Catalysed by dihydropteroate synthase: MS2017_1934.
10) From the product of step 8: 6-Hydroxymethyl-7,8-dihydropterin diphosphate <=> Dihydropteroate. 6-Hydroxymethyl-7,8-dihydropterin diphosphate + 4-Aminobenzoate <=> Diphosphate + Dihydropteroate (R03067, EC 2.5.1.15). Catalysed by dihydropteroate synthase: MS2017_1934.
11) Dihydropteroate <=> Dihydrofolate. ATP + Dihydropteroate + L-Glutamate <=> ADP + Orthophosphate + Dihydrofolate (R02237, EC 6.3.2.12, 6.3.2.17). Catalysed by dihydrofolate synthase / folylpolyglutamate synthase: MS2017_0166.
12) Dihydrofolate <=> Tetrahydrofolate. Tetrahydrofolate + NAD+ <=> Dihydrofolate + NADH + H+ (R00936, EC 1.5.1.3). Catalysed by dihydrofolate reductase: MS2017_2184. Alternatively: Tetrahydrofolate + NADP+ <=> Dihydrofolate + NADPH + H+ (R00939, EC 1.5.1.3). Catalysed by dihydrofolate reductase: MS2017_2184.

## Reductive pentose phosphate cycle (Calvin cycle) (module M00165, partly present)
1) CO2 + D-Ribulose 1,5-bisphosphate <=> 3-Phospho-D-glycerate. D-Ribulose 1,5-bisphosphate + CO2 + H2O <=> 2 3-Phospho-D-glycerate (R00024, EC 4.1.1.39). Catalysed by ribulose-bisphosphate carboxylase large chain: MS2017_0658; ribulose-bisphosphate carboxylase small chain: MS2017_0659.
2) 3-Phospho-D-glycerate <=> 3-Phospho-D-glyceroyl phosphate. Reaction R01512 (MS2017_2088), as in step 3 of module M00002.
3) 3-Phospho-D-glyceroyl phosphate <=> D-Glyceraldehyde 3-phosphate. Reaction R01061 (MS2017_2090), as in step 2 of module M00002.
4) D-Glyceraldehyde 3-phosphate <=> Glycerone phosphate. Reaction R01015 (MS2017_2186), as in step 1 of module M00002.
5) D-Glyceraldehyde 3-phosphate + Glycerone phosphate <=> D-Fructose 1,6-bisphosphate. D-Fructose 1,6-bisphosphate <=> Glycerone phosphate + D-Glyceraldehyde 3-phosphate (R01068, EC 4.1.2.13). Catalysed by fructose-bisphosphate aldolase, class II: MS2017_2086.
6) D-Fructose 1,6-bisphosphate <=> D-Fructose 6-phosphate. Reaction R00762. No gene is listed for this step.
7) D-Fructose 6-phosphate + D-Glyceraldehyde 3-phosphate <=> D-Erythrose 4-phosphate + D-Xylulose 5-phosphate (R01067, EC 2.2.1.1). Catalysed by transketolase: MS2017_1276, MS2017_1277, MS2017_2091.
8) D-Erythrose 4-phosphate + Glycerone phosphate <=> Sedoheptulose 1,7-bisphosphate. Sedoheptulose 1,7-bisphosphate <=> Glycerone phosphate + D-Erythrose 4-phosphate (R01829, EC 4.1.2.13). Catalysed by fructose-bisphosphate aldolase, class II: MS2017_2086.
9) From the product of step 7: D-Erythrose 4-phosphate + D-Fructose 6-phosphate <=> Sedoheptulose 7-phosphate + D-Glyceraldehyde 3-phosphate. Reaction R08575. No gene is listed for this step.
10) From the product of step 8: Sedoheptulose 1,7-bisphosphate <=> Sedoheptulose 7-phosphate. Reaction R01845. No gene is listed for this step.
11) Sedoheptulose 7-phosphate + D-Glyceraldehyde 3-phosphate <=> D-Ribose 5-phosphate + D-Xylulose 5-phosphate (R01641, EC 2.2.1.1). Catalysed by transketolase: MS2017_1276, MS2017_1277, MS2017_2091.
12) D-Ribose 5-phosphate <=> D-Ribulose 5-phosphate (R01056, EC 5.3.1.6). Catalysed by ribose 5-phosphate isomerase A: MS2017_1782.
13) From the product of step 11: D-Xylulose 5-phosphate <=> D-Ribulose 5-phosphate. D-Ribulose 5-phosphate <=> D-Xylulose 5-phosphate (R01529, EC 5.1.3.1). Catalysed by ribulose-phosphate 3-epimerase: MS2017_0131.
14) D-Ribulose 5-phosphate <=> D-Ribulose 1,5-bisphosphate. ATP + D-Ribulose 5-phosphate <=> ADP + D-Ribulose 1,5-bisphosphate (R01523, EC 2.7.1.19). Catalysed by phosphoribulokinase: MS2017_0005.

## Citrate cycle (TCA cycle, Krebs cycle) (module M00009, partly present)
1) Acetyl-CoA + Oxaloacetate <=> Citrate. Reaction R00351 (MS2017_0113), as in step 1 of module M00010.
2) Citrate <=> Isocitrate. Reaction R01325 (MS2017_0182), as in step 2 of module M00010. Then: Reaction R01900 (MS2017_0182), as in step 2 of module M00010. Alternatively: Reaction R01324 (MS2017_0182), as in step 2 of module M00010.
3) Isocitrate <=> 2-Oxoglutarate. Reaction R01899 (MS2017_1392), as in step 3 of module M00010. Then: Reaction R00268 (MS2017_1392), as in step 3 of module M00010. Alternatively: Reaction R00267 (MS2017_1392), as in step 3 of module M00010.
4) 2-Oxoglutarate + Enzyme N6-(lipoyl)lysine => [Dihydrolipoyllysine-residue succinyltransferase] S-succinyldihydrolipoyllysine. Reaction R00621 then R03316 or R01700. No gene is listed for this step.
